One subsystem of iECO26_1355 (pascalaldo/bigg_models_data), a genome-scale metabolic model of an organism or community that the file does not name: 23 reactions and 24 genes.
The model file names no subsystems; reactions are grouped by the subsystem or pathway that their identifiers have in BiGG, VMH, KEGG or MetaCyc, so a group may be only a fragment of its pathway.

1. 3-deoxy-D-arabino-heptulosonate 7-phosphate synthetase, EC 2.5.1.54
   D-Erythrose 4-phosphate + H2O + Phosphoenolpyruvate => 2-Dehydro-3-deoxy-D-arabino-heptonate 7-phosphate + Phosphate  (cytosol)
   Genes: ECO26_3643 or ECO26_0808 or ECO26_2433

2. 3-dehydroquinate synthase, EC 4.2.3.4
   2-Dehydro-3-deoxy-D-arabino-heptonate 7-phosphate => 3-Dehydroquinate + Phosphate  (cytosol)
   Genes: ECO26_4477

3. 3-dehydroquinate dehydratase, irreversible, EC 4.2.1.10
   3-Dehydroquinate => 3-Dehydroshikimate + H2O  (cytosol)
   Genes: ECO26_2421

4. shikimate dehydrogenase, EC 1.1.1.25, 1.1.1.282
   3-Dehydroshikimate + H+ + NADPH <=> NADP+ + Shikimate  (cytosol)
   Genes: ECO26_2420 or ECO26_4383

5. shikimate kinase, EC 2.7.1.71
   ATP + Shikimate => ADP + H+ + Shikimate 5-phosphate  (cytosol)
   Genes: ECO26_4478 or ECO26_0421

6. 3-phosphoshikimate 1-carboxyvinyltransferase, EC 2.5.1.19
   Phosphoenolpyruvate + Shikimate 5-phosphate <=> 5-O-(1-Carboxyvinyl)-3-phosphoshikimate + Phosphate  (cytosol)
   Genes: ECO26_1034

7. chorismate synthase, EC 4.2.3.5
   5-O-(1-Carboxyvinyl)-3-phosphoshikimate => chorismate + Phosphate  (cytosol)
   Genes: ECO26_3317

8. anthranilate synthase, EC 4.1.3.27
   chorismate + L-Glutamine => Anthranilate + L-Glutamate + H+ + Pyruvate  (cytosol)
   Genes: ECO26_1828 and ECO26_1829

9. acetyl-CoA:anthranilate acetyltransferase
   Acetyl-CoA + Anthranilate => N-Acetylanthranilate + CoA  (cytosol)
   Genes: ECO26_2062

10. anthranilate phosphoribosyltransferase, EC 2.4.2.18
   Anthranilate + 5-Phospho-alpha-D-ribose 1-diphosphate => Diphosphate + N-(5-Phospho-D-ribosyl)anthranilate  (cytosol)
   Genes: ECO26_1828

11. phosphoribosylanthranilate isomerase (irreversible), EC 5.3.1.24
   N-(5-Phospho-D-ribosyl)anthranilate => 1-(2-Carboxyphenylamino)-1-deoxy-D-ribulose 5-phosphate  (cytosol)
   Genes: ECO26_1827

12. indole-3-glycerol-phosphate synthase, EC 4.1.1.48
   1-(2-Carboxyphenylamino)-1-deoxy-D-ribulose 5-phosphate + H+ => C'-(3-Indolyl)-glycerol 3-phosphate + CO2 + H2O  (cytosol)
   Genes: ECO26_1827

13. tryptophan synthase (indoleglycerol phosphate), EC 4.2.1.20
   C'-(3-Indolyl)-glycerol 3-phosphate + L-Serine => Glyceraldehyde 3-phosphate + H2O + L-Tryptophan  (cytosol)
   Genes: ECO26_1825 and ECO26_1826

14. Tryptophanase (L-tryptophan), EC 4.1.99.1
   H2O + L-Tryptophan <=> Indole + Ammonium + Pyruvate  (cytosol)
   Genes: ECO26_4874

15. tryptophan synthase (indole), EC 4.2.1.122, 4.2.1.20
   Indole + L-Serine => H2O + L-Tryptophan  (cytosol)
   Genes: ECO26_1825 and ECO26_1826

16. tryptophan synthase (indoleglycerol phosphate), EC 4.1.2.8, 4.2.1.20
   C'-(3-Indolyl)-glycerol 3-phosphate => Glyceraldehyde 3-phosphate + Indole  (cytosol)
   Genes: ECO26_1825 and ECO26_1826

17. phenylalanine transaminase, EC 2.6.1.1, 2.6.1.5, 2.6.1.57
   2-Oxoglutarate + L-Phenylalanine <=> L-Glutamate + Phenylpyruvate  (cytosol)
   Genes: ECO26_5170 or ECO26_1055 or ECO26_4816

18. tyrosine transaminase, EC 2.6.1.1, 2.6.1.5, 2.6.1.57
   2-Oxoglutarate + L-Tyrosine <=> 3-(4-Hydroxyphenyl)pyruvate + L-Glutamate  (cytosol)
   Genes: ECO26_5170 or ECO26_1055

19. chorismate mutase, EC 5.4.99.5
   chorismate => Prephenate  (cytosol)
   Genes: ECO26_3641 or ECO26_3642

20. prephenate dehydrogenase, EC 1.3.1.12
   NAD+ + Prephenate => 3-(4-Hydroxyphenyl)pyruvate + CO2 + NADH  (cytosol)
   Genes: ECO26_3642

21. prephenate dehydratase, EC 4.2.1.51, 4.2.1.91
   H+ + Prephenate => CO2 + H2O + Phenylpyruvate  (cytosol)
   Genes: ECO26_3641

22. Quinate dehydrogenase, EC 1.1.1.24, 1.1.1.282
   NAD+ + Quinate <=> 3-Dehydroquinate + 2 H+ + NADH  (cytosol)
   Genes: ECO26_2420

23. phospho-L-tyrosine phosphatase (periplasmic)
   H2O + Phosphotyrosine => Phosphate + L-Tyrosine  (periplasm)
   Genes: ECO26_5172

Genes: ECO26_2062, ECO26_1828, ECO26_1829, ECO26_3641, ECO26_3642, ECO26_3317, ECO26_3643, ECO26_0808, ECO26_2433, ECO26_4477, ECO26_2421, ECO26_1827, ECO26_5170, ECO26_1055, ECO26_4816, ECO26_1034, ECO26_2420, ECO26_4383, ECO26_4478, ECO26_0421, ECO26_4874, ECO26_1825, ECO26_1826, ECO26_5172

Subsystem: Tyrosine, Tryptophan, and Phenylalanine Metabolism